Reactions with no subsystem in Desulfobulbus propionicus (strain ATCC 33891 / DSM 2032 / 1pr3) (part 2 of 5)
Subsystem of Path2Models BMID000000141534, a genome-scale metabolic model of Desulfobulbus propionicus (strain ATCC 33891 / DSM 2032 / 1pr3). It holds 677 reactions and 484 genes.

128. MNXR63877_i
   ATP + octanoate + lipoylprotein ⇌ diphosphate(3-) + AMP + a [lipoyl-carrier protein] N6-octanoyl-L-lysine  (intracellular)

129. MNXR63989_i, EC 2.3.1.181
   an octanoyl-[acp] + lipoylprotein ⇌ a [lipoyl-carrier protein] N6-octanoyl-L-lysine + holo-[acyl-carrier protein]  (intracellular)
   Genes: MetaCyc_GH80_1523_MONOMER or MetaCyc_GH80_2778_MONOMER

130. MNXR38093_i, EC 2.3.1.191
   H(+) + UDP-2,3-bis(3-hydroxytetradecanoyl)-D-glucosamine(2-) + holo-[acyl-carrier protein] ⇌ UDP-3-O-[(3R)-3-hydroxytetradecanoyl]-D-glucosamine(1-) + an (3R)-3-hydroxymyristoyl-[acp]  (intracellular)
   Genes: MetaCyc_GH80_1331_MONOMER

131. MNXR38095_i, EC 2.3.1.129
   UDP-N-acetyl-alpha-D-glucosamine(2-) + an (3R)-3-hydroxymyristoyl-[acp] ⇌ UDP-3-O-[(3R)-3-hydroxytetradecanoyl]-N-acetyl-alpha-D-glucosamine + holo-[acyl-carrier protein]  (intracellular)
   Genes: MetaCyc_GH80_1333_MONOMER

132. MNXR37315_i, EC 2.3.1.41
   a 3-oxo-cis-Δ7-tetradecenoyl-[acp] + CO(2) + holo-[acyl-carrier protein] ⇌ a cis-Δ5-dodecenoyl-[acp] + a malonyl-[acp]  (intracellular)
   Genes: MetaCyc_GH80_2715_MONOMER or MetaCyc_GH80_2038_MONOMER or MetaCyc_GH80_2044_MONOMER or MetaCyc_GH80_3058_MONOMER

133. MNXR24132_i, EC 1.3.1.10
   H(+) + a trans-Δ3-cis-Δ5-dodecenoyl-[acp] + NADPH ⇌ a cis-Δ5-dodecenoyl-[acp] + NADP(+)  (intracellular)

134. MNXR23888_i, EC 1.1.1.100
   H(+) + a 3-oxo-petroslinoyl-[acp] + NADPH ⇌ a (R)-3-hydroxypetroselinoyl-[acp] + NADP(+)  (intracellular)

135. MNXR23889_i, EC 4.2.1.-
   a petrosel-2-enoyl-[acp] + H2O ⇌ a (R)-3-hydroxypetroselinoyl-[acp]  (intracellular)

136. MNXR64039_i, EC 1.1.1.100
   H(+) + a cis-delta13-3-oxo-C32:1-[acp] + NADPH ⇌ a cis-delta13-3-hydroxyC32:1-[acp] + NADP(+)  (intracellular)

137. MNXR64051_i, EC 1.1.1.100
   H(+) + a cis-delta15-3-oxo-C34:1-[acp] + NADPH ⇌ a cis-delta15-3-hydroxyC34:1-[acp] + NADP(+)  (intracellular)

138. MNXR64059_i, EC 1.1.1.100
   H(+) + a cis,cis-delta19,37-3-oxo-C56:2-[acp] + NADPH ⇌ a cis,cis-delta19,37-3-hydroxy-C56:2-[acp] + NADP(+)  (intracellular)
   Genes: MetaCyc_GH80_2040_MONOMER or MetaCyc_GH80_2710_MONOMER

139. MNXR3146_i, EC 1.1.1.86
   H(+) + (S)-2-hydroxy-2-ethyl-3-oxobutanoate + NADPH ⇌ (2R,3R)-2,3-dihydroxy-3-methylpentanoate + NADP(+)  (intracellular)
   Genes: MetaCyc_GH80_3335_MONOMER

140. MNXR64065_i, EC 1.1.1.100
   H(+) + a cis,cis-delta15,27-3-oxo-C46:2-[acp] + NADPH ⇌ a cis,cis-delta15,27-3-hydroxyC46:2-[acp] + NADP(+)  (intracellular)
   Genes: MetaCyc_GH80_2040_MONOMER or MetaCyc_GH80_2710_MONOMER

141. MNXR64073_i, EC 1.1.1.100
   H(+) + a cis,cis-delta9,27-3-oxo-C46:2-[acp] + NADPH ⇌ a cis,cis-delta9,27-3-hydroxyC46:2-[acp] + NADP(+)  (intracellular)
   Genes: MetaCyc_GH80_2040_MONOMER or MetaCyc_GH80_2710_MONOMER

142. MNXR64052_i, EC 1.1.1.100
   H(+) + a cis-delta7-3-oxo-C26:1-[acp] + NADPH ⇌ a cis-delta7-3-hydroxyC26:1-[acp] + NADP(+)  (intracellular)

143. MNXR23878_i, EC 1.1.1.100
   H(+) + NADPH + a 3-oxo-myristoyl-[acp] ⇌ NADP(+) + an (3R)-3-hydroxymyristoyl-[acp]  (intracellular)

144. MNXR23879_i, EC 4.2.1.59
   H2O + a trans tetradec-2-enoyl-[acp] ⇌ an (3R)-3-hydroxymyristoyl-[acp]  (intracellular)
   Genes: MetaCyc_GH80_1332_MONOMER

145. MNXR24130_i, EC 1.1.1.100
   H(+) + a 3-oxo-cis-Δ5-dodecenoyl-[acp] + NADPH ⇌ a 3R-hydroxy cis Δ5-dodecenoyl-[acp] + NADP(+)  (intracellular)
   Genes: MetaCyc_GH80_2040_MONOMER or MetaCyc_GH80_2710_MONOMER

146. MNXR24131_i, EC 4.2.1.59
   a trans-Δ3-cis-Δ5-dodecenoyl-[acp] + H2O ⇌ a 3R-hydroxy cis Δ5-dodecenoyl-[acp]  (intracellular)
   Genes: MetaCyc_GH80_1332_MONOMER

147. MNXR64011_i, EC 1.1.1.100
   H(+) + a cis,cis-delta13,31-3-oxo-C50:2-[acp] + NADPH ⇌ a cis,cis-delta13,31-3-hydroxy C50:2-[acp] + NADP(+)  (intracellular)
   Genes: MetaCyc_GH80_2040_MONOMER or MetaCyc_GH80_2710_MONOMER

148. MNXR24442_i, EC 1.1.1.100
   NADPH + a 3-oxo-behenoyl-[acp] ⇌ NADP(+) + a (R)-3-hydroxybehenoyl-[acp]  (intracellular)
   Genes: MetaCyc_GH80_2040_MONOMER or MetaCyc_GH80_2710_MONOMER

149. MNXR24505_i, EC 4.2.1.-
   H2O + a trans-docos-2-enoyl-[acp] ⇌ a (R)-3-hydroxybehenoyl-[acp]  (intracellular)

150. MNXR37828_i, EC 1.14.13.-
   3 H(+) + NADP(+) + divinyl protochlorophyllide a ⇌ NADPH + 131-oxo-magnesium-protoporphyrin IX 13-monomethyl ester  (intracellular)

151. MNXR37827_i, EC 1.14.13.-
   3 H(+) + NADP(+) + 131-oxo-magnesium-protoporphyrin IX 13-monomethyl ester ⇌ NADPH + 131-hydroxy-magnesium-protoporphyrin IX 13-monomethyl ester  (intracellular)

152. MNXR52397_i, EC 1.14.13.-
   H2O + NADPH + magnesium-protoporphyrin IX 13-monomethyl ester ⇌ 3 H(+) + NADP(+) + 131-hydroxy-magnesium-protoporphyrin IX 13-monomethyl ester  (intracellular)

153. MNXR23868_i, EC 1.1.1.100
   H(+) + NADPH + a 3-oxo-octanoyl-[acp] ⇌ a (R)-3-hydroxyoctanoyl-[acp] + NADP(+)  (intracellular)

154. MNXR20007_i, EC 4.2.1.59
   H2O + a trans oct-2-enoyl-[acp] ⇌ a (R)-3-hydroxyoctanoyl-[acp]  (intracellular)
   Genes: MetaCyc_GH80_1332_MONOMER

155. MNXR64037_i, EC 1.1.1.100
   H(+) + a cis,cis-delta9,21-3-oxo-C40:2-[acp] + NADPH ⇌ a cis,cis-delta9,21-3-hydroxyC40:2-[acp] + NADP(+)  (intracellular)
   Genes: MetaCyc_GH80_2040_MONOMER or MetaCyc_GH80_2710_MONOMER

156. MNXR23871_i, EC 1.1.1.100
   H(+) + NADPH + a 3-oxo-decanoyl-[acp] ⇌ NADP(+) + an (R)-3-hydroxydecanoyl-[acp]  (intracellular)

157. MNXR20342_i, EC 4.2.1.59
   H2O + a trans-Δ2-decenoyl-[acp] ⇌ an (R)-3-hydroxydecanoyl-[acp]  (intracellular)
   Genes: MetaCyc_GH80_1332_MONOMER or MetaCyc_GH80_2709_MONOMER

158. MNXR64025_i, EC 1.1.1.100
   H(+) + a cis,cis-delta17,35-3-oxo-C54:2-[acp] + NADPH ⇌ a cis,cis-delta17,35-3-hydroxyC54:2-[acp] + NADP(+)  (intracellular)
   Genes: MetaCyc_GH80_2040_MONOMER or MetaCyc_GH80_2710_MONOMER

159. MNXR64058_i, EC 1.1.1.100
   H(+) + a cis,cis-delta5,17-3-oxo-C36:2-[acp] + NADPH ⇌ a cis,cis-delta5,17-3-hydroxyC36:2[acp] + NADP(+)  (intracellular)
   Genes: MetaCyc_GH80_2040_MONOMER or MetaCyc_GH80_2710_MONOMER

160. MNXR5632_i, EC 1.1.1.-, 1.1.1.42
   H(+) + oxalatosuccinate(3-) + NADPH ⇌ D-threo-isocitrate(3-) + NADP(+)  (intracellular)
   Genes: MetaCyc_GH80_584_MONOMER

161. MNXR444_i, EC 4.2.1.3
   H2O + cis-aconitate(3-) ⇌ D-threo-isocitrate(3-)  (intracellular)
   Genes: MetaCyc_GH80_290_MONOMER or MetaCyc_GH80_3300_MONOMER

162. RXN-14047
   citrate ⇌ D-threo-isocitrate(3-)  (intracellular)
   Genes: MetaCyc_GH80_290_MONOMER or MetaCyc_GH80_3300_MONOMER

163. MNXR3074_i, EC 4.1.3.1
   D-threo-isocitrate(3-) ⇌ succinate(2-) + glyoxylate  (intracellular)
   Genes: MetaCyc_GH80_1223_MONOMER

164. MNXR62931_i, EC 1.4.3.19
   H(+) + 2-iminoacetate + H2O ⇌ NH4(+) + glyoxylate  (intracellular)

165. MNXR63351_i
   2 H(+) + H2O + dioxygen + 4-Imidazolone-5-propanoate ⇌ NH4(+) + formate + 4-oxoglutaramate  (intracellular)

166. glycinamide ribonucleotide transformylase, EC 2.1.2.-
   H(+) + N(2)-formyl-N(1)-(5-phospho-D-ribosyl)glycinamide(2-) + ADP + phosphate ⇌ ATP + formate + N(1)-(5-phospho-D-ribosyl)glycinamide(1-)  (intracellular)

167. MNXR20824_i, EC 3.5.4.n2
   H2O + GTP ⇌ H(+) + diphosphate(3-) + 7,8-dihydro-D-neopterin 2',3'-cyclic phosphate(1-) + formate  (intracellular)
   Genes: MetaCyc_GH80_2002_MONOMER

168. GTP 7,8-8,9-dihydrolase, EC 3.5.4.16
   H2O + GTP ⇌ H(+) + formate + 7,8-dihydroneopterin 3'-triphosphate(4-)  (intracellular)
   Genes: MetaCyc_GH80_2002_MONOMER or MetaCyc_GH80_1998_MONOMER or MetaCyc_GH80_2878_MONOMER

169. MNXR22864_i
   H2O + formyl-isoglutamine ⇌ formate + L-isoglutamine  (intracellular)

170. Formyl-L-methionyl peptide amidohydrolase, EC 3.5.1.88
   H2O + formyl-L-methionyl peptide ⇌ H(+) + formate + methionyl peptide  (intracellular)
   Genes: MetaCyc_GH80_3307_MONOMER

171. MNXR22038_i
   H(+) + a reduced hydrogenase 3 + CO(2) ⇌ an oxidized hydrogenase 3 + formate  (intracellular)

172. MNXR62576_i
   2 H(+) + a reduced hydrogenase 3 ⇌ an oxidized hydrogenase 3 + H2  (intracellular)
   Genes: MetaCyc_GH80_3384_MONOMER

173. Hydrogen:NAD+ oxidoreductase, EC 1.12.1.2, 1.8.1.15
   H(+) + NADH(2-) ⇌ NAD(+) + H2  (intracellular)
   Genes: MetaCyc_GH80_3384_MONOMER

174. hydrogen:2-(2,3-dihydropentaprenyloxy)phenazine oxidoreductase, EC 1.12.2.-, 1.12.98.3
   methanophenazine + H2 ⇌ dihydromethanophenazine  (intracellular)
   Genes: MetaCyc_GH80_11_MONOMER or MetaCyc_GH80_12_MONOMER or MetaCyc_GH80_13_MONOMER or MetaCyc_GH80_1373_MONOMER or MetaCyc_GH80_1770_MONOMER or MetaCyc_GH80_1772_MONOMER

175. MNXR8196_i, EC 1.8.98.1
   methanophenazine + coenzyme M + coenzyme B(3-) ⇌ CoM-S-S-CoB(4-) + dihydromethanophenazine  (intracellular)
   Genes: MetaCyc_GH80_8_MONOMER or MetaCyc_GH80_1372_MONOMER or MetaCyc_GH80_10_MONOMER

176. Coenzyme B:coenzyme M:methanophenazine oxidoreductase, EC 1.8.98.1
   coenzyme M + Coenzyme B ⇌ CoM-S-S-CoB(4-)  (intracellular)
   Genes: Despr_0010 or Despr_0009 or Despr_0008 or Despr_1351 or Despr_1741

177. Reduced ferredoxin:dinitrogen oxidoreductase (ATP-hydrolysing), EC 1.18.6.1
   H2 ⇌ 2 H(+) + 2 e(-)  (intracellular)
   Genes: MetaCyc_GH80_1373_MONOMER

178. MNXR64198_i
   thioredoxin ⇌ thioredoxin disulfide + 2 e(-)  (intracellular)

179. O3-acetyl-L-serine:thiosulfate 2-amino-2-carboxyethyltransferase (reducing, L-cysteine-forming), EC 2.5.1.47, 2.5.1.49, 4.2.99.8
   H(+) + thioredoxin + trioxidosulfanidosulfate(1-) + O-acetyl-L-serine zwitterion ⇌ thioredoxin disulfide + acetate + L-cysteine zwitterion + HSO(3)(-)  (intracellular)
   Genes: Despr_2989 or Despr_2727

180. citrate oxaloacetate-lyase (forming acetate from the pro-S carboxymethyl group of citrate), EC 4.1.3.6
   citrate ⇌ acetate + oxaloacetate  (intracellular)
   Genes: Despr_2359 or Despr_0281 or Despr_0744 or Despr_1504

181. O-acetyl-L-homoserine:methanethiol 3-amino-3-carboxypropyltransferase, EC 2.5.1.49, 4.2.99.10
   H(+) + acetate + L-methionine zwitterion ⇌ methanethiol + O-acetyl-L-homoserine zwitterion  (intracellular)
   Genes: MetaCyc_GH80_2775_MONOMER

182. RXN-14007
   1-methylthio-xylulose 5-phosphate: C6H11O7PS + 2 H(+) ⇌ 1-deoxy-D-xylulose 5-phosphate(2-) + methanethiol  (intracellular)

183. R07464
   4-methyl-5-(2-phosphonatooxyethyl)thiazole(2-) ⇌ C15815 + 1-deoxy-D-xylulose 5-phosphate(2-) + L-tyrosine zwitterion  (intracellular)
   Genes: Despr_1925 or Despr_1899 or Despr_1926

184. R07465
   2-iminoacetate + C15815 + L-tyrosine zwitterion ⇌ 4-methyl-5-(2-phosphonatooxyethyl)thiazole(2-)  (intracellular)
   Genes: Despr_1925

185. R07462, EC 2.7.7.73
   C15814 ⇌ C15815  (intracellular)
   Genes: Despr_1927

186. MNXR24802_i, EC 2.8.1.10
   2-iminoacetate + 1-deoxy-D-xylulose 5-phosphate(2-) + a thiocarboxy-adenylated-[ThiS-Protein] ⇌ a ThiS sulfur-carrier protein + 2 H2O + (R,Z)- 2-(2-carboxy-4-methylthiazol-5(2H)-ylidene)ethyl phosphate  (intracellular)

187. MNXR24017_i, EC 2.7.7.73
   diphosphate(3-) + a carboxy-adenylated-[ThiS sulfur-carrier protein] ⇌ a ThiS sulfur-carrier protein + ATP  (intracellular)

188. MNXR62641_i, EC 2.5.1.3
   2 H(+) + 2-Methyl-4-amino-5-hydroxymethylpyrimidine diphosphate + (R,Z)- 2-(2-carboxy-4-methylthiazol-5(2H)-ylidene)ethyl phosphate ⇌ diphosphate(3-) + CO(2) + thiamine(1+) monophosphate(2-)  (intracellular)
   Genes: MetaCyc_GH80_1957_MONOMER or MetaCyc_GH80_1909_MONOMER

189. MNXR63794_i, EC 2.3.1.41
   H(+) + an octanoyl-[acp] + malonyl-CoA ⇌ CoA + CO(2) + a 3-oxo-decanoyl-[acp]  (intracellular)
   Genes: MetaCyc_GH80_2715_MONOMER or MetaCyc_GH80_2038_MONOMER or MetaCyc_GH80_2044_MONOMER or MetaCyc_GH80_3058_MONOMER

190. MNXR37882_i, EC 2.3.1.41
   CO(2) + a 3-oxo-decanoyl-[acp] + holo-[acyl-carrier protein] ⇌ an octanoyl-[acp] + a malonyl-[acp]  (intracellular)

191. MNXR62757_i, EC 2.3.1.181
   holo-[acyl-carrier protein] + a [glycine-cleavage complex H protein] N6-octanoyl-L-lysine ⇌ an octanoyl-[acp] + glycine cleavage system lipoyl carrier  (intracellular)
   Genes: MetaCyc_GH80_1523_MONOMER or MetaCyc_GH80_2778_MONOMER

192. MNXR23950_i, EC 1.3.1.9
   H(+) + NADH(2-) + a trans oct-2-enoyl-[acp] ⇌ an octanoyl-[acp] + NAD(+)  (intracellular)

193. MNXR22320_i, EC 1.1.1.35
   H(+) + NADH(2-) + 3,24-dioxocholest-4-en-26-oyl-CoA ⇌ NAD(+) + 24-hydroxy-3-oxocholest-4-en-26-oyl-CoA  (intracellular)
   Genes: MetaCyc_GH80_745_MONOMER

194. MNXR61444_i, EC 1.1.1.211, 1.1.1.35
   H(+) + NADH(2-) + 3-oxo-fatty acyl-CoA(4-) ⇌ a (3S)-3-hydroxyacyl-CoA + NAD(+)  (intracellular)
   Genes: MetaCyc_GH80_745_MONOMER

195. MNXR20333_i, EC 4.2.1.17, 4.2.1.74
   H2O + a trans-2-enoyl-CoA ⇌ a (3S)-3-hydroxyacyl-CoA  (intracellular)
   Genes: MetaCyc_GH80_665_MONOMER or MetaCyc_GH80_743_MONOMER or MetaCyc_GH80_1131_MONOMER

196. MNXR20609_i, EC 5.1.2.3
   a (3R)-3-hydroxyacyl-CoA ⇌ a (3S)-3-hydroxyacyl-CoA  (intracellular)
   Genes: MetaCyc_GH80_745_MONOMER

197. MNXR22345_i, EC 1.1.1.35
   H(+) + NADH(2-) + 3-[(3aS,4S,5R,7aS)-5-hydroxy-7a-methyl-1-oxo-octahydro-1H-inden-4-yl]-3-oxopropanoyl-CoA ⇌ NAD(+) + 3-[(3aS,4S,5R,7aS)-5-hydroxy-7a-methyl-1-oxo-octahydro-1H-inden-4-yl]-3-hydroxypropanoyl-CoA  (intracellular)
   Genes: MetaCyc_GH80_745_MONOMER

198. MNXR22344_i, EC 4.2.1.-
   H2O + (2E)-3-[(3aS,4S,5R,7aS)-5-hydroxy-7a-methyl-1-oxo-octahydro-1H-inden-4-yl]prop-2-enoyl-CoA ⇌ 3-[(3aS,4S,5R,7aS)-5-hydroxy-7a-methyl-1-oxo-octahydro-1H-inden-4-yl]-3-hydroxypropanoyl-CoA  (intracellular)

199. MNXR62610_i, EC 1.1.1.35
   H(+) + NADH(2-) + 3-oxodecanoyl-CoA ⇌ (S)-3-hydroxydecanoyl-CoA + NAD(+)  (intracellular)

200. MNXR62629_i, EC 1.1.1.35
   H(+) + NADH(2-) + 3-oxohexanoyl-CoA ⇌ (S)-3-hydroxyhexanoyl-CoA + NAD(+)  (intracellular)

201. MNXR21331_i, EC 1.1.1.35
   H(+) + NADH(2-) + 4-hydroxybenzoyl-acetyl-CoA ⇌ 3-(4-hydroxyphenyl)-3-hydroxy-propionyl-CoA + NAD(+)  (intracellular)
   Genes: MetaCyc_GH80_745_MONOMER

202. MNXR21330_i, EC 4.2.1.17
   H2O + 4-coumaroyl-CoA ⇌ 3-(4-hydroxyphenyl)-3-hydroxy-propionyl-CoA  (intracellular)
   Genes: MetaCyc_GH80_665_MONOMER or MetaCyc_GH80_743_MONOMER or MetaCyc_GH80_1131_MONOMER

203. MNXR62331_i, EC 1.2.1.27
   H(+) + NADH(2-) + bicarbonate + propanoyl-CoA ⇌ CoA + H2O + NAD(+) + (S)-methylmalonate semialdehyde  (intracellular)
   Genes: MetaCyc_GH80_2879_MONOMER

204. RXN-14056
   (R)-methylmalonate-semialdehyde ⇌ (S)-methylmalonate semialdehyde  (intracellular)

205. MNXR22324_i, EC 1.1.1.35
   H(+) + NADH(2-) + 3,22-dioxochol-4-en-24-oyl-CoA ⇌ NAD(+) + 22-hydroxy-3-oxochol-4-en-24-oyl-CoA  (intracellular)
   Genes: MetaCyc_GH80_745_MONOMER

206. 3-methyl-2-oxobutanoate:NAD+ oxidoreductase (CoA-mehtylpropanoylating), EC 1.2.1.25
   CoA + 3-methyl-2-oxobutanoate + NAD(+) ⇌ NADH(2-) + CO(2) + isobutyryl-CoA  (intracellular)
   Genes: MetaCyc_GH80_1526_MONOMER

207. MNXR64009_i, EC 2.3.1.41
   a cis-delta17-C36:1-[acp] + a malonyl-[acp] ⇌ a cis-delta19-3-oxo-C38:1-[acp] + CO(2) + holo-[acyl-carrier protein]  (intracellular)
   Genes: MetaCyc_GH80_2038_MONOMER or MetaCyc_GH80_2044_MONOMER or MetaCyc_GH80_3058_MONOMER

208. MNXR64012_i, EC 1.1.1.100
   H(+) + a cis-delta19-3-oxo-C38:1-[acp] + NADPH ⇌ a cis-delta19-3-hydroxyC38:1-[acp] + NADP(+)  (intracellular)

209. MNXR23874_i, EC 1.1.1.100
   H(+) + NADPH + a 3-oxo-dodecanoyl-[acp] ⇌ a (R)-3-hydroxydodecanoyl-[acp] + NADP(+)  (intracellular)

210. MNXR23875_i, EC 4.2.1.59
   H2O + a trans dodec-2-enoyl-[acp] ⇌ a (R)-3-hydroxydodecanoyl-[acp]  (intracellular)
   Genes: MetaCyc_GH80_1332_MONOMER

211. MNXR64075_i, EC 1.1.1.100
   H(+) + a cis,cis-delta11,23-3-oxo-C42:2-[acp] + NADPH ⇌ a cis,cis-delta11,23-3-hydroxyC42:2-[acp] + NADP(+)  (intracellular)
   Genes: MetaCyc_GH80_2040_MONOMER or MetaCyc_GH80_2710_MONOMER

212. MNXR20331_i, EC 1.3.1.10
   H(+) + a trans-2-enoyl-[acyl-carrier protein] + NADPH ⇌ NADP(+) + a 2,3,4-saturated fatty acyl-[acp]  (intracellular)

213. MNXR36837_i, EC 2.3.1.41
   CO(2) + a 3-oxoacyl-[acp] + holo-[acyl-carrier protein] ⇌ a 2,3,4-saturated fatty acyl-[acp] + a malonyl-[acp]  (intracellular)
   Genes: MetaCyc_GH80_2706_MONOMER or MetaCyc_GH80_2038_MONOMER or MetaCyc_GH80_2044_MONOMER or MetaCyc_GH80_3058_MONOMER

214. MNXR63931_i, EC 2.3.1.51
   a 1,2-diacylglycerol-3-phosphate + holo-[acyl-carrier protein] ⇌ 1-acyl-sn-glycerol 3-phosphate + a 2,3,4-saturated fatty acyl-[acp]  (intracellular)
   Genes: MetaCyc_GH80_585_MONOMER

215. acyl-ACP:sn-glycerol-3-phosphate 1-O-acyltransferase, EC 2.3.1.15
   sn-glycerol 3-phosphate(2-) + acyl-[acyl-carrier protein] ⇌ 1-acyl-sn-glycerol 3-phosphate + holo-[acyl-carrier protein]  (intracellular)

216. acyl-ACP:1-acyl-sn-glycerol-3-phosphate 2-O-acyltransferase, EC 2.3.1.51
   a 1,2-diacylglycerol-3-phosphate + holo-[acyl-carrier protein] ⇌ 1-acyl-sn-glycerol 3-phosphate + acyl-[acyl-carrier protein]  (intracellular)
   Genes: MetaCyc_GH80_585_MONOMER

217. MNXR37894_i, EC 2.3.1.-
   1-acyl-sn-glycerol 3-phosphate + phosphate ⇌ acyl monophosphate + sn-glycerol 3-phosphate(2-)  (intracellular)
   Genes: MetaCyc_GH80_3305_MONOMER

218. MNXR63780_i
   phosphate + acyl-[acyl-carrier protein] ⇌ acyl monophosphate + holo-[acyl-carrier protein]  (intracellular)

219. Acyl phosphate phosphohydrolase, EC 3.6.1.7
   H(+) + fatty acid anion + phosphate ⇌ acyl monophosphate + H2O  (intracellular)
   Genes: MetaCyc_GH80_2667_MONOMER

220. MNXR64020_i, EC 2.3.1.41
   a cis-delta11-3-oxo-C30:1-[acp] + CO(2) + holo-[acyl-carrier protein] ⇌ a cis-delta9-C28:1-[acp] + a malonyl-[acp]  (intracellular)
   Genes: MetaCyc_GH80_2038_MONOMER or MetaCyc_GH80_2044_MONOMER or MetaCyc_GH80_3058_MONOMER

221. MNXR64045_i, EC 2.3.1.41
   a cis-delta5-C24:1-[acp] + a malonyl-[acp] ⇌ a cis-delta7-3-oxo-C26:1-[acp] + CO(2) + holo-[acyl-carrier protein]  (intracellular)
   Genes: MetaCyc_GH80_2038_MONOMER or MetaCyc_GH80_2044_MONOMER or MetaCyc_GH80_3058_MONOMER

222. MNXR37885_i, EC 2.3.1.41
   CO(2) + a 3-oxo-palmitoyl-[acp] + holo-[acyl-carrier protein] ⇌ a myristoyl-[acp] + a malonyl-[acp]  (intracellular)
   Genes: MetaCyc_GH80_2038_MONOMER or MetaCyc_GH80_2044_MONOMER or MetaCyc_GH80_3058_MONOMER

223. MNXR63797_i, EC 2.3.1.41
   H(+) + a myristoyl-[acp] + malonyl-CoA ⇌ CoA + CO(2) + a 3-oxo-palmitoyl-[acp]  (intracellular)
   Genes: MetaCyc_GH80_2715_MONOMER or MetaCyc_GH80_2038_MONOMER or MetaCyc_GH80_2044_MONOMER or MetaCyc_GH80_3058_MONOMER

224. MNXR23882_i, EC 1.1.1.100
   H(+) + NADPH + a 3-oxo-palmitoyl-[acp] ⇌ an (R)-3-hydroxypalmitoyl-[acp] + NADP(+)  (intracellular)

225. MNXR20008_i, EC 4.2.1.59
   H2O + a trans hexadecenoyl-[acp] ⇌ an (R)-3-hydroxypalmitoyl-[acp]  (intracellular)
   Genes: MetaCyc_GH80_1332_MONOMER

226. MNXR23861_i, EC 1.1.1.100
   H(+) + NADPH + an acetoacetyl-[acp] ⇌ NADP(+) + a (R)-3-hydroxybutanoyl-[acp]  (intracellular)
   Genes: MetaCyc_GH80_2040_MONOMER or MetaCyc_GH80_2710_MONOMER

227. MNXR20006_i, EC 4.2.1.59
   H2O + a crotonyl-[acp] ⇌ a (R)-3-hydroxybutanoyl-[acp]  (intracellular)
   Genes: MetaCyc_GH80_1332_MONOMER

228. protein-dithiol:NADP+ oxidoreductase, EC 1.8.1.8
   H(+) + [protein]-disulfide + NADPH ⇌ [protein]-dithiol + NADP(+)  (intracellular)
   Genes: MetaCyc_GH80_571_MONOMER

229. MNXR62733_i, EC 1.1.1.100
   H(+) + NADPH + 3-oxo-eicosatrienoyl-CoA ⇌ NADP(+) + 3-hydroxy-eicosatrienoyl-CoA  (intracellular)
   Genes: MetaCyc_GH80_2040_MONOMER or MetaCyc_GH80_2710_MONOMER

230. MNXR23864_i, EC 1.1.1.100
   H(+) + NADPH + a 3-oxo-hexanoyl-[acp] ⇌ an (R)-3-hydroxyhexanoyl-[acp] + NADP(+)  (intracellular)

231. MNXR23865_i, EC 4.2.1.59
   H2O + a trans hex-2-enoyl-[acp] ⇌ an (R)-3-hydroxyhexanoyl-[acp]  (intracellular)
   Genes: MetaCyc_GH80_1332_MONOMER

232. MNXR20969_i, EC 1.1.1.100
   H(+) + a 3-oxo-cis-Δ9-hexadecenoyl-[acp] + NADPH ⇌ a 3R-hydroxy cis Δ9-hexadecenoyl-[acp] + NADP(+)  (intracellular)

233. MNXR20970_i, EC 4.2.1.59
   a 3R-hydroxy cis Δ9-hexadecenoyl-[acp] ⇌ a trans-Δ3-cis-Δ9-hexadecenoyl-[acp] + H2O  (intracellular)
   Genes: MetaCyc_GH80_1332_MONOMER

234. MNXR20971_i, EC 1.3.1.10
   H(+) + a trans-Δ3-cis-Δ9-hexadecenoyl-[acp] + NADPH ⇌ NADP(+) + a palmitoleoyl-[acp]  (intracellular)

235. MNXR37224_i, EC 2.3.1.-
   (KDO)2-(palmitoleoyl)-lipid IVA + holo-[acyl-carrier protein] ⇌ a palmitoleoyl-[acp] + (KDO)2-lipid IVA  (intracellular)

236. MNXR37888_i, EC 3.1.2.14
   H2O + a palmitoleoyl-[acp] ⇌ H(+) + holo-[acyl-carrier protein] + palmitoleate  (intracellular)

237. MNXR64034_i, EC 2.3.1.41
   a cis-delta11-C30:1-[acp] + a malonyl-[acp] ⇌ a cis-delta13-3-oxo-C32:1-[acp] + CO(2) + holo-[acyl-carrier protein]  (intracellular)
   Genes: MetaCyc_GH80_2038_MONOMER or MetaCyc_GH80_2044_MONOMER or MetaCyc_GH80_3058_MONOMER

238. MNXR37202_i, EC 2.3.1.-
   (KDO)2-(palmitoleoyl-myristoyl)-lipid A + holo-[acyl-carrier protein] ⇌ a myristoyl-[acp] + (KDO)2-(palmitoleoyl)-lipid IVA  (intracellular)

239. MNXR37201_i, EC 2.3.1.-
   holo-[acyl-carrier protein] + Kdo2-lipid A(6-) ⇌ (KDO)2-(lauroyl)-lipid IVA + a myristoyl-[acp]  (intracellular)

240. MNXR23953_i, EC 1.3.1.9
   H(+) + NADH(2-) + a trans tetradec-2-enoyl-[acp] ⇌ a myristoyl-[acp] + NAD(+)  (intracellular)
   Genes: MetaCyc_GH80_2708_MONOMER

241. (S)-3-methyl-2-oxopentanoate:NAD+ 2-oxidoreductase (CoA-methylbutanoylating), EC 1.2.1.-, 1.2.1.25
   CoA + (S)-3-methyl-2-oxovalerate + NAD(+) ⇌ NADH(2-) + CO(2) + 2-methylbutanoyl-CoA  (intracellular)
   Genes: MetaCyc_GH80_3045_MONOMER

242. MNXR37192_i, EC 2.3.1.168
   2-methylbutanoyl-CoA + an [apo BCAA dehydrogenase E2 protein] N6-dihydrolipoyl-L-lysine ⇌ [lipoamide acyltransferase] N6-S-[2-methylbutanoyl]dihydrolipoyl-L-lysine + CoA  (intracellular)

243. MNXR20554_i, EC 1.2.4.4
   (S)-3-methyl-2-oxovalerate + an [apo BCAA dehydrogenase E2 protein] N6-lipoyl-L-lysine ⇌ [lipoamide acyltransferase] N6-S-[2-methylbutanoyl]dihydrolipoyl-L-lysine + CO(2)  (intracellular)

244. MNXR64047_i, EC 2.3.1.41
   a cis-delta13-C32:1-[acp] + a malonyl-[acp] ⇌ a cis-delta15-3-oxo-C34:1-[acp] + CO(2) + holo-[acyl-carrier protein]  (intracellular)
   Genes: MetaCyc_GH80_2038_MONOMER or MetaCyc_GH80_2044_MONOMER or MetaCyc_GH80_3058_MONOMER

245. MNXR64038_i, EC 2.3.1.41
   a cis-docos-3-enoyl-[acp] + a malonyl-[acp] ⇌ a cis-delta5-3-oxo-C24:1-[acp] + CO(2) + holo-[acyl-carrier protein]  (intracellular)
   Genes: MetaCyc_GH80_2038_MONOMER or MetaCyc_GH80_2044_MONOMER or MetaCyc_GH80_3058_MONOMER

246. MNXR64080_i, EC 1.1.1.100
   H(+) + a cis-delta5-3-oxo-C24:1-[acp] + NADPH ⇌ a cis-delta5-3-hydroxyC24:1-[acp] + NADP(+)  (intracellular)

247. MNXR62742_i, EC 1.1.1.100
   H(+) + NADPH + a 3-oxo-docosapentaenoyl [acp] ⇌ NADP(+) + 3R-hydroxy-docosapentaenoyl [acp]  (intracellular)

248. MNXR64056_i, EC 1.1.1.100
   H(+) + a cis,cis-delta7,25-3-oxo-C44:2-[acp] + NADPH ⇌ a cis,cis-delta7,25-3-hydroxyC44:2-[acp] + NADP(+)  (intracellular)
   Genes: MetaCyc_GH80_2040_MONOMER or MetaCyc_GH80_2710_MONOMER

249. MNXR64017_i, EC 1.1.1.100
   H(+) + a cis,cis-delta15,33-3-oxo-C52:2-[acp] + NADPH ⇌ a cis,cis-delta15,33-3-hydroxy C52:2-[acp] + NADP(+)  (intracellular)
   Genes: MetaCyc_GH80_2040_MONOMER or MetaCyc_GH80_2710_MONOMER

250. MNXR20967_i, EC 1.3.1.10
   H(+) + a trans-Δ3-cis-Δ7-tetradecenoyl-[acp] + NADPH ⇌ a cis-Δ7-tetradecenoyl-[acp] + NADP(+)  (intracellular)

251. MNXR37316_i, EC 2.3.1.41
   a 3-oxo-cis-Δ9-hexadecenoyl-[acp] + CO(2) + holo-[acyl-carrier protein] ⇌ a cis-Δ7-tetradecenoyl-[acp] + a malonyl-[acp]  (intracellular)
   Genes: MetaCyc_GH80_2715_MONOMER

252. MNXR37884_i, EC 2.3.1.41
   CO(2) + a 3-oxo-myristoyl-[acp] + holo-[acyl-carrier protein] ⇌ a dodecanoyl-[acp] + a malonyl-[acp]  (intracellular)

253. MNXR37881_i, EC 2.3.1.41
   CO(2) + a 3-oxo-octanoyl-[acp] + holo-[acyl-carrier protein] ⇌ a malonyl-[acp] + a hexanoyl-[acp]  (intracellular)

254. MNXR24531_i, EC 2.3.1.41
   CoA + CO(2) + a 3-oxo-behenoyl-[acp] ⇌ icosanoyl-CoA(4-) + a malonyl-[acp]  (intracellular)
   Genes: MetaCyc_GH80_2706_MONOMER or MetaCyc_GH80_2715_MONOMER or MetaCyc_GH80_2038_MONOMER or MetaCyc_GH80_2044_MONOMER or MetaCyc_GH80_3058_MONOMER

255. MNXR61508_i, EC 2.3.1.41
   CO(2) + a 3-oxoacyl-[acp] + holo-[acyl-carrier protein] ⇌ a malonyl-[acp] + acyl-[acyl-carrier protein]  (intracellular)
   Genes: MetaCyc_GH80_2715_MONOMER or MetaCyc_GH80_2038_MONOMER or MetaCyc_GH80_2044_MONOMER or MetaCyc_GH80_3058_MONOMER

256. MNXR47463_i, EC 2.3.1.41
   CO(2) + an acetoacetyl-[acp] + holo-[acyl-carrier protein] ⇌ acetyl-[acyl-carrier protein] + a malonyl-[acp]  (intracellular)
   Genes: MetaCyc_GH80_2706_MONOMER or MetaCyc_GH80_2715_MONOMER

257. MNXR37883_i, EC 2.3.1.41
   CO(2) + a 3-oxo-dodecanoyl-[acp] + holo-[acyl-carrier protein] ⇌ a decanoyl-[acp] + a malonyl-[acp]  (intracellular)
   Genes: MetaCyc_GH80_2715_MONOMER

258. MNXR63795_i, EC 2.3.1.41
   H(+) + a decanoyl-[acp] + malonyl-CoA ⇌ CoA + CO(2) + a 3-oxo-dodecanoyl-[acp]  (intracellular)
   Genes: MetaCyc_GH80_2715_MONOMER or MetaCyc_GH80_2038_MONOMER or MetaCyc_GH80_2044_MONOMER or MetaCyc_GH80_3058_MONOMER

259. MNXR63793_i, EC 2.3.1.41
   H(+) + a hexanoyl-[acp] + malonyl-CoA ⇌ CoA + CO(2) + a 3-oxo-octanoyl-[acp]  (intracellular)
   Genes: MetaCyc_GH80_2715_MONOMER or MetaCyc_GH80_2038_MONOMER or MetaCyc_GH80_2044_MONOMER or MetaCyc_GH80_3058_MONOMER

260. MNXR64061_i, EC 6.4.1.3
   H(+) + 2-carboxyl-cerotoyl-CoA ⇌ hexacosanoyl-CoA + CO(2)  (intracellular)
   Genes: MetaCyc_GH80_2399_MONOMER or MetaCyc_GH80_2931_MONOMER

261. MNXR63796_i, EC 2.3.1.41
   H(+) + a dodecanoyl-[acp] + malonyl-CoA ⇌ CoA + CO(2) + a 3-oxo-myristoyl-[acp]  (intracellular)
   Genes: MetaCyc_GH80_2715_MONOMER or MetaCyc_GH80_2038_MONOMER or MetaCyc_GH80_2044_MONOMER or MetaCyc_GH80_3058_MONOMER

262. MNXR61462_i, EC 1.2.2.4
   2 H(+) + 2 ferrocytochrome b-561 + CO(2) ⇌ 2 ferricytochrome b-561 + H2O + carbon monoxide  (intracellular)
   Genes: MetaCyc_GH80_444_MONOMER

263. MNXR57577_i, EC 4.1.99.17
   3 H(+) + 5'-deoxyadenosine + formate + L-methionine zwitterion + 4-amino-2-methyl-5-phosphonatomethylpyrimidine(2-) + carbon monoxide ⇌ S-adenosyl-L-methionine + 5-amino-1-(5-phosphonato-D-ribosyl)imidazol-3-ium  (intracellular)
   Genes: MetaCyc_GH80_1958_MONOMER

264. MNXR49698_i, EC 2.1.1.-
   S-adenosyl-L-homocysteine + a methylated methyl acceptor ⇌ S-adenosyl-L-methionine + a demethylated methyl acceptor  (intracellular)

265. MNXR23710_i, EC 2.1.1.163
   H(+) + S-adenosyl-L-homocysteine + menaquinol-6 ⇌ S-adenosyl-L-methionine + demethylmenaquinol-6  (intracellular)
   Genes: MetaCyc_GH80_1824_MONOMER